lane121s003971_bin.1.s (franciscozorrilla/soil_auxo): Xylan Metabolism
Organism: an organism or community that the file does not name
4 reactions and 1 gene.
The model file names no subsystems; reactions are grouped by the subsystem or pathway that their identifiers have in BiGG, VMH, KEGG or MetaCyc, so a group may be only a fragment of its pathway.

reaction | equation | compartment | EC | gene rule | PMID
GLCURS1: Alpha-glucuronidase, de-branching xylan | H2O + Xylan (4 backbone units, 1 glcur side chain) <=> D-Glucuronate + Xylotetraose | cytosol | - | - | -
XYLOS1: Exo-xylosidase | 3 H2O + Xylotetraose <=> 4 D-Xylose | cytosol | - | NODE_6_length_166812_cov_93_969293_94 | -
XYLOS2: Exo-xylosidase | 2 H2O + Xylotriose <=> 3 D-Xylose | cytosol | - | NODE_6_length_166812_cov_93_969293_94 | -
XYLOS3: Exo-xylosidase | H2O + Xylobiose <=> 2 D-Xylose | cytosol | - | NODE_6_length_166812_cov_93_969293_94 | -